Reactions with no subsystem in an organism or community that the file does not name
Subsystem of SRR9219885.asm1 (Gibbons-Lab/2021_microbiome_course_data), a genome-scale metabolic model of an organism or community that the file does not name. It holds 54 reactions and 49 genes.

1. Aryl alcohol dehydrogenase
   NADH + Phenylacetaldehyde ⇌ NAD+ + Phenylethyl alcohol  (cytosol)
   Genes: k141_136_10

2. Acyl-CoA dehydrogenase (decanoyl-CoA), EC 1.3.99.3
   Decanoyl-CoA (n-C10:0CoA) + NAD+ → Trans-Dec-2-enoyl-CoA + H+ + NADH  (cytosol)
   Genes: k141_235_80

3. Acyl-CoA dehydrogenase (dodecanoyl-CoA)
   Dodecanoyl-CoA (n-C12:0CoA) + NAD+ → Trans-Dodec-2-enoyl-CoA + H+ + NADH  (cytosol)
   Genes: k141_235_80

4. Aconitase I
   Citrate ⇌ Cis-Aconitate + H2O  (cytosol)
   Genes: k141_244_19

5. Aconitase II
   Cis-Aconitate + H2O ⇌ Isocitrate  (cytosol)
   Genes: k141_244_19

6. Phosphoadenylyl selenate reductase  thioredoxin
   3'-Phosphoadenylylselenate + Reduced thioredoxin → 2 H+ + Adenosine 3',5'-bisphosphate + Selenite + Oxidized thioredoxin  (cytosol)
   Genes: k141_245_16 or k141_272_63 or k141_91_16

7. Phosphoribosylaminoimidazole carboxylase
   5-amino-1-(5-phospho-D-ribosyl)imidazole + ATP + CO2 + H2O → 5-Carboxyamino-1-(5-phospho-D-ribosyl)imidazole + ADP + 2 H+ + Phosphate  (cytosol)
   Genes: k141_143_11

8. Phosphoribosylaminoimidazole carboxymutase
   5-Carboxyamino-1-(5-phospho-D-ribosyl)imidazole → 5-amino-1-(5-phospho-D-ribosyl)imidazole-4-carboxylate  (cytosol)
   Genes: k141_143_10

9. Anthranilate synthase (NH3)
   Chorismate + Ammonia → Anthranilate + H2O + Pyruvate  (cytosol)
   Genes: k141_139_120 and k141_170_23

10. Pyruvate acetaldehydetransferase (decarboxylating)
   2 H+ + Pyruvate + Thiamine diphosphate → 2-(alpha-Hydroxyethyl)thiamine diphosphate + CO2  (cytosol)
   Genes: k141_154_3 and k141_286_33 and k141_286_34

11. 2-aceto-2-hydroxybutanoate synthase
   2-(alpha-Hydroxyethyl)thiamine diphosphate + 2-Oxobutanoate → (S)-2-Aceto-2-hydroxybutanoate + H+ + Thiamine diphosphate  (cytosol)
   Genes: k141_154_3 and k141_286_33 and k141_286_34

12. PDC
   2-(alpha-Hydroxyethyl)thiamine diphosphate ⇌ Acetaldehyde + Thiamine diphosphate  (cytosol)

13. Biomass reaction
   0.000223 10-Formyltetrahydrofolate + 0.513689 L-Alanine + 0.000223 S-Adenosyl-L-methionine + 0.295792 L-Arginine + 0.241055 L-Asparagine + 0.241055 L-Aspartate + 54.1248 ATP + 0.005205 Calcium + 0.005205 Chloride + 0.000576 CoA + 0.0001 Co2+ + 0.133508 CTP + 0.000709 Copper + 0.09158 L-Cysteine + 0.026166 DATP + 0.027017 DCTP + 0.027017 DGTP + 0.026166 DTTP + 0.000223 FAD + 0.006715 Fe2+ + 0.007808 Iron (Fe3+) + 0.26316 L-Glutamine + 0.26316 L-Glutamate + 0.612638 Glycine + 0.215096 GTP + 48.6015 H2O + 0.094738 L-Histidine + 0.290529 L-Isoleucine + 0.195193 Potassium + 0.450531 L-Leucine + 0.343161 L-Lysine + 0.153686 L-Methionine + 0.008675 Magnesium + 0.000223 5,10-Methylenetetrahydrofolate + 0.000691 Manganese + 0.0001 Menaquinol 8 + 0.001831 NAD+ + 0.000447 NADP+ + 0.185265 L-Phenylalanine + 0.221055 L-Proline + 0.000223 Pyridoxal 5'-phosphate + 0.000223 Riboflavin C17H20N4O6 + 0.215792 L-Serine + 0.004338 Sulfate + 0.000223 5,6,7,8-Tetrahydrofolate + 0.000223 Thiamine diphosphate + 0.253687 L-Threonine + 0.056843 L-Tryptophan + 0.137896 L-Tyrosine + 0.1 Undecaprenyl-diphospho-N-acetylmuramoyl-(N-acetylglucosamine)-L-ala-D-glu-meso-2,6-diaminopimeloyl-D-ala-D-ala + 0.144104 UTP + 0.423162 L-Valine + 0.000341 Zinc → 53.95 ADP + 53.95 H+ + 53.9457 Phosphate + 0.773903 Diphosphate  (cytosol)

14. Acetolactate synthase
   2-(alpha-Hydroxyethyl)thiamine diphosphate + Pyruvate → (S)-2-Acetolactate + H+ + Thiamine diphosphate  (cytosol)
   Genes: k141_154_3 and k141_286_33 and k141_286_34

15. L-alanine dehydrogenase
   2 H+ + NADH + Ammonia + Pyruvate → L-Alanine + H2O + NAD+  (cytosol)
   Genes: k141_167_9

16. L-asparaginase
   L-Asparagine + H2O → L-Aspartate + H+ + Ammonia  (cytosol)
   Genes: k141_201_51

17. L-aspartate oxidase (deaminating; oxaloacetate)
   L-Aspartate + H2O + O2 → Hydrogen peroxide + H+ + Ammonia + Oxaloacetate  (cytosol)
   Genes: k141_272_55

18. Catalase  periplasm
   2 Hydrogen peroxide → 2 H2O + O2  (periplasm)
   Genes: k141_139_41

19. Carbamate kinase
   ATP + CO2 + Ammonia → ADP + Carbamoyl phosphate + H+  (cytosol)
   Genes: k141_143_12

20. CTP synthase (NH3)
   ATP + Ammonia + UTP → ADP + CTP + H+ + Phosphate  (cytosol)
   Genes: k141_255_96

21. Dihydromonapterin reductase
   Dihydromonapterin + H+ + NADH → NAD+ + Tetrahydromonapterin  (cytosol)
   Genes: k141_179_4

22. Diaminohydroxyphosphoribosylaminopyrimidine deaminase
   2 5 Diamino 6 hydroxy 4 5 phosphoribosylamino pyrimidine + H2O → 5-Amino-6-(5'-phosphoribosylamino)uracil + Ammonia  (cytosol)
   Genes: k141_251_33

23. FGFT
   N2-Formyl-N1-(5-phospho-D-ribosyl)glycinamide + 2 H+ + 5,6,7,8-Tetrahydrofolate → N1-(5-Phospho-D-ribosyl)glycinamide + H2O + 5,10-Methenyltetrahydrofolate  (cytosol)
   Genes: k141_128_43 or k141_139_157

24. Flavodoxin reductase (NADPH), EC 1.19.1.1
   Flavodoxin (oxidized) - obsolete + H+ + NADPH → Flavodoxin (reduced) - obsolete + NADP+  (cytosol)
   Genes: (k141_144_30 and k141_2_26) or (k141_277_38 and k141_2_26)

25. Carboxylic acid dissociation
   H+ + Bicarbonate ⇌ Carbonic acid  (cytosol)
   Genes: none (spontaneous)

26. Histidinol dehydrogenase
   L-Histidinol + NAD+ → 2 H+ + L-Histidinal + NADH  (cytosol)
   Genes: k141_211_71

27. Histidinal dehydrogenase
   H2O + L-Histidinal + NAD+ → H+ + L-Histidine + NADH  (cytosol)
   Genes: k141_211_71

28. Hydroxymethylbilane synthase
   H2O + 4 Porphobilinogen → 4 H+ + Hydroxymethylbilane + 4 Ammonia  (cytosol)
   Genes: k141_91_38

29. Malolactic enzyme
   H+ + L-Malate → CO2 + L-Lactate  (cytosol)
   Genes: k141_136_11

30. 2C-methyl-D-erythritol 2,4 cyclodiphosphate dehydratase (FRDX)
   2-C-methyl-D-erythritol 2,4-cyclodiphosphate + 2 Reduced ferredoxin + H+ → 2 Oxidized ferredoxin + 1-hydroxy-2-methyl-2-(E)-butenyl 4-diphosphate + H2O  (cytosol)
   Genes: k141_128_62

31. NADH peroxidase, EC 1.11.1.1
   Hydrogen peroxide + H+ + NADH → 2 H2O + NAD+  (cytosol)
   Genes: k141_61_50 or (k141_224_21 and k141_224_22)

32. NADH oxidase, EC 1.6.3.1, 1.6.3.3
   H+ + NADH + O2 → Hydrogen peroxide + NAD+  (cytosol)
   Genes: k141_224_21 or k141_267_2 or k141_61_50

33. Phosphonate hydrogenase (periplasm)
   H2O + Phosphonate → Hydrogen + Phosphate  (periplasm)
   Genes: k141_239_35

34. Prenyl transferase
   Farnesyl diphosphate + 4 Isopentenyl diphosphate → All-trans-Heptaprenyl diphosphate + 4 Diphosphate  (cytosol)
   Genes: k141_97_36

35. L-threonine deaminase
   L-Threonine → 2-Oxobutanoate + H+ + Ammonia  (cytosol)
   Genes: k141_91_8

36. Thymidine kinase GTPThymidine
   GTP + Thymidine → DTMP + GDP + H+  (cytosol)
   Genes: k141_49_1

37. Tryptophan synthase
   C'-(3-Indolyl)-glycerol 3-phosphate → Glyceraldehyde 3-phosphate + Indole  (cytosol)
   Genes: k141_258_3 and k141_258_4

38. Tryptophan synthase
   Indole + L-Serine ⇌ H2O + L-Tryptophan  (cytosol)
   Genes: k141_258_3 and k141_258_4

39. Aromatic amino acid aminotransferase phenylalanine
   Indolepyruvate + L-Phenylalanine ⇌ Phenylpyruvate + L-Tryptophan  (cytosol)
   Genes: k141_224_27

40. Aromatic amino acid aminotransferase phenylalanine
   4-Methyl-2-oxopentanoate + L-Phenylalanine ⇌ L-Leucine + Phenylpyruvate  (cytosol)
   Genes: k141_224_27

41. Aromatic amino acid aminotransferase tryptophan
   4-Methyl-2-oxopentanoate + L-Tryptophan ⇌ Indolepyruvate + L-Leucine  (cytosol)
   Genes: k141_224_27

42. Aromatic amino acid aminotransferase tryptophan
   (S)-3-Methyl-2-oxopentanoate + L-Tryptophan ⇌ L-Isoleucine + Indolepyruvate  (cytosol)
   Genes: k141_224_27

43. Aromatic amino acid aminotransferase phenylalanine
   (S)-3-Methyl-2-oxopentanoate + L-Phenylalanine ⇌ L-Isoleucine + Phenylpyruvate  (cytosol)
   Genes: k141_224_27

44. Aromatic amino acid aminotransferase tyrosine
   (S)-3-Methyl-2-oxopentanoate + L-Tyrosine ⇌ 3-(4-Hydroxyphenyl)pyruvate + L-Isoleucine  (cytosol)
   Genes: k141_224_27

45. Aromatic amino acid aminotransferase tyrosine
   4-Methyl-2-oxopentanoate + L-Tyrosine ⇌ 3-(4-Hydroxyphenyl)pyruvate + L-Leucine  (cytosol)
   Genes: k141_224_27

46. Aromatic amino acid aminotransferase tyrosine
   Phenylpyruvate + L-Tyrosine ⇌ 3-(4-Hydroxyphenyl)pyruvate + L-Phenylalanine  (cytosol)
   Genes: k141_224_27

47. Aromatic amino acid aminotransferase tyrosine
   Indolepyruvate + L-Tyrosine ⇌ 3-(4-Hydroxyphenyl)pyruvate + L-Tryptophan  (cytosol)
   Genes: k141_224_27

48. Phosphoadenylyl selenate reductase  glutaredoxin
   3'-Phosphoadenylylselenate + Glutaredoxin (reduced) → Glutaredoxin (oxidized) + 2 H+ + Adenosine 3',5'-bisphosphate + Selenite  (cytosol)
   Genes: k141_287_53

49. Glutaredoxin reductase, EC 1.8.4.2
   Glutaredoxin (oxidized) + 2 Reduced glutathione → Glutaredoxin (reduced) + Oxidized glutathione  (cytosol)
   Genes: k141_201_28 or k141_254_82 or k141_270_41 or k141_287_53

50. Glutamine synthetase
   ATP + L-Glutamate + Ammonia → ADP + L-Glutamine + Phosphate  (cytosol)
   Genes: k141_226_29

51. Glutaminase
   L-Glutamine + H2O → L-Glutamate + H+ + Ammonia  (cytosol)
   Genes: k141_110_15

52. Glutamyl tRNA synthetase
   ATP + L-Glutamate + TRNA (Glu) → AMP + L-Glutamyl-tRNA(Glu) + Diphosphate  (cytosol)
   Genes: k141_256_1

53. Glycine oxidoreductase (NADH)
   Glyoxylate + 2 H+ + NADH + Ammonia → Glycine + H2O + NAD+  (cytosol)
   Genes: k141_167_9

54. Glycine oxidase
   Glycine + H2O + O2 → Glyoxylate + Hydrogen peroxide + H+ + Ammonia  (cytosol)
   Genes: k141_188_11

Genes: k141_136_10, k141_154_3, k141_286_33, k141_286_34, k141_235_80, k141_244_19, k141_245_16, k141_272_63, k141_91_16, k141_287_53, k141_143_11, k141_143_10, k141_167_9, k141_139_120, k141_170_23, k141_201_51, k141_272_55, k141_139_41, k141_143_12, k141_255_96, k141_179_4, k141_251_33, k141_128_43, k141_139_157, k141_144_30, k141_2_26, k141_277_38, k141_226_29, k141_110_15, k141_256_1, k141_188_11, k141_201_28, k141_254_82, k141_270_41, k141_211_71, k141_91_38, k141_136_11, k141_128_62, k141_61_50, k141_224_21, k141_224_22, k141_267_2, k141_239_35, k141_97_36, k141_91_8, k141_49_1, k141_258_3, k141_258_4, k141_224_27